Glutathione metabolism in Lactobacillus amylovorus DSM 20531
Subsystem of Lactobacillus amylovorus DSM 20531 (Tjmoutinho/Lactobacillus), a genome-scale metabolic model of Lactobacillus amylovorus DSM 20531. It holds 3 reactions and 3 genes.
The model file names no subsystems; reactions are grouped by the subsystem or pathway that their identifiers have in BiGG, VMH, KEGG or MetaCyc, so a group may be only a fragment of its pathway.

1. L-cysteinylglycine dipeptidase (rxn00650_c), EC 3.4.11.1, 3.4.11.2, 3.4.11.23
   H2O + Cys-Gly <=> Glycine + L-Cysteine  (cytosol)
   Genes: 1423723_._10_._peg_._680 or 1423723_._10_._peg_._477

2. glutathione gamma-glutamylaminopeptidase (rxn00350_c), EC 2.3.2.2, 3.4.19.13
   L-Glutamate + Cys-Gly => H2O + GSH  (cytosol)

3. Thiosulfate:thiol sulfurtransferase (rxn06060_c), EC 2.8.1.3
   2 GSH + H2S2O3 <=> H+ + Sulfite + Oxidized glutathione + H2S  (cytosol)
   Genes: 1423723_._10_._peg_._1527

Genes: 1423723_._10_._peg_._680, 1423723_._10_._peg_._477, 1423723_._10_._peg_._1527